Atrazine degradation in Lactobacillus johnsonii
Subsystem of Lactobacillus johnsonii strain UMNLJ114 (Tjmoutinho/Lactobacillus), a genome-scale metabolic model of Lactobacillus johnsonii. It holds 4 reactions and 3 genes.
The model file names no subsystems; reactions are grouped by the subsystem or pathway that their identifiers have in BiGG, VMH, KEGG or MetaCyc, so a group may be only a fragment of its pathway.

- H2O + H+ + Cyromazine <=> NH3 + N-Cyclopropylammeline in the cytosol. rxn04779 (EC 3.5.4.-), encoded by 33959_._337_._peg_._1353.
- H2O + H+ + N-Cyclopropylammeline <=> NH3 + N-Cyclopropylammelide in the cytosol. rxn04780 (EC 3.5.4.-), encoded by 33959_._337_._peg_._1353.
- H2O + H+ + N-Cyclopropylammelide <=> Cyanuric acid + Cyclopropylamine in the cytosol. rxn04781 (EC 3.5.4.-), encoded by 33959_._337_._peg_._1353.
- H2O + Biuret <=> NH3 + Allophanate in the cytosol. biuret amidohydrolase (EC 3.5.1.84), encoded by 33959_._337_._peg_._1461 or 33959_._337_._peg_._57.

Genes: 33959_._337_._peg_._1353, 33959_._337_._peg_._1461, 33959_._337_._peg_._57